pairedModel_auto_kluy (LikeScience/finding-community-objective-functions): Reactions with no subsystem (part 6 of 7)
Organism: an organism or community that the file does not name
1606 reactions.

reaction | equation | compartment | EC | gene rule | PMID
glutamate 5-kinase (ProB) | ATP + L-glutamic acid -> ADP + L-gamma-glutamyl phosphate | cytosol | - | - | -
taurine---2-oxoglutarate transaminase | 2-oxoglutaric acid + Taurine <-> L-glutamic acid + sulfoacetaldehyde | cytosol | - | - | -
glutamate racemase | L-glutamic acid <-> D-glutamic acid | cytosol | - | - | -
UDP-N-acetylmuramoyl-L-alanyl-D-glutamate synthetase (murD) | ATP + D-glutamic acid + UDP-N-acetylmuramoyl-L-alanine -> ADP + hydrogen + phosphate(3-) + UDP-N-acetylmuramoyl-L-alanyl-D-glutamic acid | cytosol | - | - | -
Aspartate 1-decarboxylase | hydrogen + L-aspartic acid -> CO2 + beta-Alanine | cytosol | - | - | -
pantoate--beta-alanine ligase | ATP + beta-Alanine + pantoic acid -> hydrogen + diphosphate(4-) + AMP + (R)-pantothenate | cytosol | - | - | -
sulfate adenylyltransferase | ATP + 2 hydrogen + selenate -> diphosphate(4-) + Adenylylselenate | cytosol | - | - | -
adenylylsulfate reductase | Adenylylselenate + 2 ferrocytochrome c -> hydrogen + AMP + 2 ferricytochrome c + selenite(2-) | cytosol | - | - | -
4-hydroxy-3-methylbut-2-en-1-yl diphosphate reductase | 2 hydrogen + ferricytochrome c + (2E)-4-hydroxy-3-methylbut-2-en-1-yl diphosphate -> H2O + ferrocytochrome c + isopentenyl diphosphate | cytosol | - | - | -
undecaprenyl diphosphate synthase | farnesyl pyrophosphate + 8 isopentenyl diphosphate <-> 8 diphosphate(4-) + undecaprenyl diphosphate | cytosol | - | - | -
ATP phosphoribosyltransferase (hisG) | diphosphate(4-) + 1-(5-phospho-D-ribosyl)-ATP <-> ATP + 5-O-phosphono-alpha-D-ribofuranosyl diphosphate | cytosol | - | - | -
amidophosphoribosyltransferase (purF) | H2O + L-glutamine + 5-O-phosphono-alpha-D-ribofuranosyl diphosphate -> diphosphate(4-) + L-glutamic acid + 5-phospho-beta-D-ribosylamine | cytosol | - | - | -
dihydrofolate synthase / folylpolyglutamate synthase | ATP + L-glutamic acid + 7,8-dihydropteroic acid -> ADP + hydrogen + phosphate(3-) + dihydrofolic acid | cytosol | - | - | -
thymidylate synthase (thyA) | (6R)-5,10-methylenetetrahydrofolic acid + dUMP <-> dTMP + dihydrofolic acid | cytosol | - | - | -
5'-nucleotidase (dTMP) | H2O + dTMP -> phosphate(3-) + thymidine | cytosol | - | - | -
3-phosphoshikimate 1-carboxyvinyltransferase (aroA) | phosphoenolpyruvate + 3-phosphoshikimic acid <-> phosphate(3-) + 5-O-(1-carboxyvinyl)-3-phosphoshikimic acid | cytosol | - | - | -
chorismate synthase (aroC) | 5-O-(1-carboxyvinyl)-3-phosphoshikimic acid -> phosphate(3-) + chorismic acid | cytosol | - | - | -
anthranilate synthase (trpE) | L-glutamine + chorismic acid -> hydrogen + pyruvic acid + L-glutamic acid + anthranilic acid | cytosol | - | - | -
anthranilate phosphoribosyltransferase (trpD) | 5-O-phosphono-alpha-D-ribofuranosyl diphosphate + anthranilic acid -> diphosphate(4-) + N-(5-phospho-beta-D-ribosyl)anthranilic acid | cytosol | - | - | -
phosphoribosylanthranilate isomerase (trpF) | N-(5-phospho-beta-D-ribosyl)anthranilic acid -> 1-(2-carboxyphenylamino)-1-deoxy-D-ribulose 5-phosphate | cytosol | - | - | -
nicotinate-nucleotide adenylyltransferase | ATP + hydrogen + NMN zwitterion <-> NAD(+) + diphosphate(4-) | cytosol | - | - | -
3-hydroxypropanonyl-CoA hydrolase | H2O + 2 NAD(+) + 3-Hydroxypropionyl-CoA -> 3 hydrogen + 2 NADH + malonyl-CoA | cytosol | - | - | -
thioredoxin reductase (NADPH) | 4 hydrogen + 3 NADPH + selenite(2-) -> 3 H2O + 3 NADP(+) + selane | cytosol | - | - | -
1-deoxy-D-xylulose-5-phosphate reductoisomerase | hydrogen + NADPH + 1-deoxy-D-xylulose 5-phosphate <-> NADP(+) + 2-C-methyl-D-erythritol 4-(dihydrogen phosphate) | cytosol | - | - | -
2-C-methyl-D-erythritol 4-phosphate cytidylyltransferase | hydrogen + CTP + 2-C-methyl-D-erythritol 4-(dihydrogen phosphate) -> diphosphate(4-) + 4-CDP-2-C-methyl-D-erythritol | cytosol | - | - | -
4-diphosphocytidyl-2-C-methyl-D-erythritol kinase | ATP + 4-CDP-2-C-methyl-D-erythritol -> ADP + hydrogen + 4-CDP-2-C-methyl-D-erythritol 2-phosphate | cytosol | - | - | -
2-C-methyl-D-erythritol 2,4-cyclodiphosphate synthase | 4-CDP-2-C-methyl-D-erythritol 2-phosphate -> CMP + 2-C-methyl-D-erythritol 2,4-cyclic diphosphate | cytosol | - | - | -
(E)-4-hydroxy-3-methylbut-2-enyl-diphosphate synthase | NADH + 2-C-methyl-D-erythritol 2,4-cyclic diphosphate -> H2O + NAD(+) + (2E)-4-hydroxy-3-methylbut-2-en-1-yl diphosphate | cytosol | - | - | -
4-hydroxy-3-methylbut-2-en-1-yl diphosphate reductase | 2 hydrogen + ferricytochrome c + (2E)-4-hydroxy-3-methylbut-2-en-1-yl diphosphate -> H2O + ferrocytochrome c + prenyl diphosphate | cytosol | - | - | -
geranylgeranyl diphosphate synthase, type II | isopentenyl diphosphate + prenyl diphosphate -> diphosphate(4-) + geranyl diphosphate | cytosol | - | - | -
geranylgeranyl diphosphate synthase, type II | isopentenyl diphosphate + geranyl diphosphate -> diphosphate(4-) + farnesyl pyrophosphate | cytosol | - | - | -
octaprenyl-diphosphate synthase | farnesyl pyrophosphate + 5 isopentenyl diphosphate -> 5 diphosphate(4-) + all-trans-octaprenyl diphosphate | cytosol | - | - | -
1,4-dihydroxy-2-naphthoate octaprenyltransferase | hydrogen + 1,4-dihydroxy-2-naphthoic acid + all-trans-octaprenyl diphosphate -> CO2 + diphosphate(4-) + 2-demethylmenaquinol-8 | cytosol | - | - | -
ubiquinone/menaquinone biosynthesis methyltransferase | S-adenosyl-L-methionine + 2-demethylmenaquinol-8 -> hydrogen + S-adenosyl-L-homocysteine + menaquinol 8 | cytosol | - | - | -
5-methyltetrahydrofolate--homocysteine methyltransferase/5-methyltetrahydropteroyltriglutamate--homocysteine methyltransferase | hydrogen + 5-methyltetrahydropteroyltri-L-glutamic acid + selenohomocysteine -> tetrahydropteroyltri-L-glutamic acid + selenomethionine | cytosol | - | - | -
methionine-gamma-lyase | H2O + selenomethionine -> ammonia + 2-oxobutanoic acid + Methylselenol | cytosol | - | - | -
UDP-N-acetylmuramate dehydrogenase (murB) | hydrogen + NADPH + UDP-N-acetyl-3-O-(1-carboxyvinyl)-D-glucosamine -> NADP(+) + UDP-N-acetylmuramic acid | cytosol | - | - | -
glycerol-3-phosphate dehydrogenase(NADPH,gpsA) | NADP(+) + sn-glycerol 3-phosphate <-> hydrogen + glycerone phosphate + NADPH | cytosol | - | - | -
glycerol-3-phosphate cytidylyltransferase | hydrogen + CTP + sn-glycerol 3-phosphate -> diphosphate(4-) + CDP-glycerol | cytosol | - | - | -
glycerol teichoic acid (n=45), unlinked, unsubstituted | UDP-N-acetyl-alpha-D-glucosamine + UDP-N-acetyl-D-mannosamine + 45 CDP-glycerol -> 47 hydrogen + UDP + UDP-N-acetylmuramoyl-L-alanyl-D-glutamyl-meso-2,6-diaminopimeloyl-D-alanyl-D-alanine + 45 CMP + glycerol teichoic acid (n=45), unlinked, unsubstituted | cytosol | - | - | -
lipoteichoic acid synthase(ltaS) | 100 hydrogen + phosphatidylglycerol + Diglucosyldiacylglycerol -> 1,2-Diacyl-sn-glycerol + Glycerophosphoglycoglycerolipid | cytosol | - | - | -
diacylglycerol kinase | 100 ATP + 1,2-Diacyl-sn-glycerol -> 100 ADP + 100 hydrogen + phosphatidic acid | cytosol | - | - | -
thiamine-phosphate pyrophosphorylase (thiE) | hydrogen + 4-amino-2-methyl-5-diphosphonatomethylpyrimidine(3-) + 4-methyl-5-(2-phosphonooxyethyl)thiazole -> diphosphate(4-) + thiamine(1+) monophosphate | cytosol | - | - | -
Nicotinate phosphoribosyltransferase | ATP + H2O + 5-O-phosphono-alpha-D-ribofuranosyl diphosphate + nicotinic acid <-> ADP + phosphate(3-) + diphosphate(4-) + nicotinic acid D-ribonucleotide | cytosol | - | - | -
nicotinate-nucleotide adenylyltransferase (nadD) | ATP + hydrogen + nicotinic acid D-ribonucleotide -> diphosphate(4-) + deamido-NAD(+) | cytosol | - | - | -
NAD+ synthase (nadE) | ATP + H2O + L-glutamine + deamido-NAD(+) -> hydrogen + NAD(+) + diphosphate(4-) + L-glutamic acid + AMP | cytosol | - | - | -
folylpolyglutamate synthase (folC) | ATP + 2 hydrogen + L-glutamic acid + (6S)-5,6,7,8-tetrahydrofolic acid -> ADP + phosphate(3-) + Tetrahydrofolyl-[Glu](2) | cytosol | - | - | -
threonine synthase | H2O + 4-(phosphonooxy)-L-threonine <-> phosphate(3-) + 4-hydroxy-L-threonine | cytosol | - | - | -
L-threonine aldolase | 4-hydroxy-L-threonine <-> Glycolaldehyde + glycine | cytosol | - | - | -
glycine dehydrogenase (gcvP) | glycine + lipoylprotein -> CO2 + S(8)-aminomethyldihydrolipoylprotein | cytosol | - | - | -
Peptidoglycan subunit synthesis | glycine + undecaprenyldiphospho-N-acetyl-(N-acetylglucosaminyl)muramoyl-L-alanyl-D-gamma-glutamyl-meso-2,6-diaminopimeloyl-D-alanyl-D-alanine -> hydrogen + D-alanine + undecaprenyl diphosphate + Peptidoglycan subunit | cytosol | - | - | -
alanine racemase | L-alanine <-> D-alanine | cytosol | - | - | -
D-AlanineD-Alanine ligase | ATP + 2 D-alanine -> ADP + hydrogen + phosphate(3-) + D-alanyl-D-alanine | cytosol | - | - | -
UDP-N-acetylmuramoyl-L-alanyl-D-glutamyl-meso-2,6-diaminopimeloyl-D-alanyl-D-alanine synthetase (murF) | ATP + UDP-N-acetylmuramoyl-L-alanyl-D-gamma-glutamyl-meso-2,6-diaminoheptanedioic acid + D-alanyl-D-alanine -> ADP + hydrogen + phosphate(3-) + UDP-N-acetylmuramoyl-L-alanyl-D-glutamyl-meso-2,6-diaminopimeloyl-D-alanyl-D-alanine | cytosol | - | - | -
diaminohydroxyphosphoribosylaminopyrimidine deaminase (ribD) | hydrogen + H2O + 2,5-diamino-4-hydroxy-6-(5-phosphoribosylamino)pyrimidine -> ammonia + 5-amino-6-(5-phospho-D-ribosylamino)uracil | cytosol | - | - | -
5-amino-6-(5-phosphoribosylamino)uracil reductase (ribD) | hydrogen + NADPH + 5-amino-6-(5-phospho-D-ribosylamino)uracil -> NADP(+) + 5-amino-6-(5-phospho-D-ribitylamino)uracil | cytosol | - | - | -
5-amino-6-(5-phosphoribitylamino)uracil phosphatase | H2O + 5-amino-6-(5-phospho-D-ribitylamino)uracil -> phosphate(3-) + 5-amino-6-(D-ribitylamino)uracil | cytosol | - | - | -
6,7-dimethyl-8-ribityllumazine synthase (ribH) | 5-amino-6-(D-ribitylamino)uracil + 3,4-dihydroxy-2-butanone 4-phosphate -> hydrogen + 2 H2O + phosphate(3-) + 6,7-dimethyl-8-(1-D-ribityl)lumazine | cytosol | - | - | -
riboflavin synthase (ribE) | 2 hydrogen + 2 6,7-dimethyl-8-(1-D-ribityl)lumazine -> 5-amino-6-(D-ribitylamino)uracil + riboflavin | cytosol | - | - | -
riboflavin kinase / FMN adenylyltransferase (ribF) | ATP + riboflavin -> ADP + hydrogen + FMN | cytosol | - | - | -
riboflavin kinase / FMN adenylyltransferase (ribF) | ATP + hydrogen + FMN -> diphosphate(4-) + FAD | cytosol | - | - | -
diguanylate cyclase | 2 GTP <-> 2 diphosphate(4-) + cyclic di-3',5'-GMP | cytosol | - | - | -
all-trans-nonaprenyl-diphosphate synthase 3 | 7 isopentenyl diphosphate + geranyl diphosphate <-> 7 diphosphate(4-) + all-trans-nonaprenyl diphosphate | cytosol | - | - | -
FMN reductase | hydrogen + NADPH + FMN -> NADP(+) + FMNH2 | cytosol | - | - | -
cob(II)yrinic acid a,c-diamide reductase | 2 Cob(II)yrinate a,c diamide + FMNH2 -> FMN + 2 Cob(I)yrinate a,c diamide | cytosol | - | - | -
cob(I)alamin adenosyltransferase | ATP + Cob(I)yrinate a,c diamide -> triphosphate(5-) + Adenosyl cobyrinate a,c diamide | cytosol | - | - | -
adenosylcobyric acid synthase | 4 ATP + 4 H2O + 4 L-glutamine + Adenosyl cobyrinate a,c diamide -> 4 ADP + 4 hydrogen + 4 phosphate(3-) + 4 L-glutamic acid + Adenosyl cobyrinate hexaamide | cytosol | - | - | -
adenosylcobyric acid:(R)-1-aminopropan-2-ol ligase (ADP-forming) | ATP + Adenosyl cobyrinate hexaamide + (R)-1-aminopropan-2-ol -> ADP + hydrogen + phosphate(3-) + Adenosyl cobinamide | cytosol | - | - | -
adenosylcobinamide kinase | GTP + Adenosyl cobinamide -> hydrogen + GDP + Adenosyl cobinamide phosphate | cytosol | - | - | -
adenosylcobinamide kinase | hydrogen + GTP + Adenosyl cobinamide phosphate -> diphosphate(4-) + adenosine-GDP-cobinamide | cytosol | - | - | -
adenosylcobalamin (5'-phosphate) synthase | adenosine-GDP-cobinamide + alpha-Ribazole -> hydrogen + GMP + Cobamide coenzyme | cytosol | - | - | -
purine-nucleoside phosphorylase | phosphate(3-) + N-ribosylnicotinamide <-> hydrogen + D-ribose 1-phosphate + nicotinamide | cytosol | - | - | -
purine-nucleoside phosphorylase | phosphate(3-) + D-ribosylnicotinic acid <-> hydrogen + D-ribose 1-phosphate + nicotinic acid | cytosol | - | - | -
nicotinate-nucleotide pyrophosphorylase (carboxylating) | 2 hydrogen + 5-O-phosphono-alpha-D-ribofuranosyl diphosphate + Pyridine-2,3-dicarboxylate -> CO2 + diphosphate(4-) + nicotinic acid D-ribonucleotide | cytosol | - | - | -
5'-nucleotidase | H2O + nicotinic acid D-ribonucleotide -> phosphate(3-) + D-ribosylnicotinic acid | cytosol | - | - | -
Nicotinate-nucleotide:dimethylbenzimidazole|E2.4.2.21, cobU, cobT; nicotinate-nucleotide--dimethylbenzimidazole phosphoribosyltransferase | nicotinic acid D-ribonucleotide + Dimethylbenzimidazole -> hydrogen + nicotinic acid + alpha-ribazole 5'-phosphate | cytosol | - | - | -
phosphopantothenoylcysteine decarboxylase | hydrogen + N-[(R)-4-phosphopantothenoyl]-L-cysteine -> CO2 + pantetheine 4'-phosphate | cytosol | - | - | -
pantetheine-phosphate adenylyltransferase | ATP + hydrogen + pantetheine 4'-phosphate -> diphosphate(4-) + 3'-dephospho-CoA | cytosol | - | - | -
dephospho-CoA kinase (coaE) | ATP + 3'-dephospho-CoA -> ADP + hydrogen + CoA | cytosol | - | - | -
ketol-acid reductoisomerase | hydrogen + NADPH + 2-acetyllactic acid -> NADP(+) + 2,3-dihydroxy-3-methylbutanoic acid | cytosol | - | - | -
CoA:NADP+ oxidoreductase | 2 CoA + NADP(+) -> hydrogen + NADPH + CoA-disulfide | cytosol | - | - | -
dihydropyrimidinase | H2O + 5,6-dihydrouracil <-> hydrogen + N-carbamoyl-beta-alanine | cytosol | - | - | -
beta-ureidopropionase | 2 hydrogen + H2O + N-carbamoyl-beta-alanine -> CO2 + ammonia + beta-Alanine | cytosol | - | - | -
GTP cyclohydrolase I | hydrogen + H2O + GTP -> Formamidopyrimidine nucleoside triphosphate | cytosol | - | - | -
GTP cyclohydrolase I | H2O + Formamidopyrimidine nucleoside triphosphate -> 2 hydrogen + formate + 2,5-Diaminopyrimidine nucleoside triphosphate | cytosol | - | - | -
GTP cyclohydrolase I | 2,5-Diaminopyrimidine nucleoside triphosphate -> 2,5-Diamino-6-(5'-triphosphoryl-3',4'-trihydroxy-2'-oxopentyl)-amino-4-oxopyrimidine | cytosol | - | - | -
GTP cyclohydrolase I | 2,5-Diamino-6-(5'-triphosphoryl-3',4'-trihydroxy-2'-oxopentyl)-amino-4-oxopyrimidine -> H2O + 2-Amino-4-hydroxy-6-(erythro-1,2,3-trihydroxypropyl)dihydropteridine triphosphate | cytosol | - | - | -
alkaline phosphatase D (phoD) | 3 H2O + 2-Amino-4-hydroxy-6-(erythro-1,2,3-trihydroxypropyl)dihydropteridine triphosphate -> 2 hydrogen + 3 phosphate(3-) + 7,8-Dihydroneopterin | cytosol | - | - | -
dihydroneopterin aldolase | 7,8-Dihydroneopterin -> Glycolaldehyde + 2-Amino-4-hydroxy-6-hydroxymethyl-7,8-dihydropteridine | cytosol | - | - | -
ATP:2-amino-4-hydroxy-6-hydroxymethyl-7,8-dihydropteridine | ATP + 2-Amino-4-hydroxy-6-hydroxymethyl-7,8-dihydropteridine -> hydrogen + AMP + 2-Amino-7,8-dihydro-4-hydroxy-6-(diphosphooxymethyl)pteridine | cytosol | - | - | -
dihydropteroate synthase | 2-Amino-7,8-dihydro-4-hydroxy-6-(diphosphooxymethyl)pteridine + 4-Aminobenzoate -> diphosphate(4-) + 7,8-dihydropteroic acid | cytosol | - | - | -
formyltetrahydrofolate deformylase | H2O + 10-formyltetrahydrofolic acid <-> hydrogen + formate + (6S)-5,6,7,8-tetrahydrofolic acid | cytosol | - | - | -
Formate:tetrahydrofolate ligase (ADP-forming) | ATP + formate + (6S)-5,6,7,8-tetrahydrofolic acid -> ADP + phosphate(3-) + 10-formyltetrahydrofolic acid | cytosol | - | - | -
phosphoribosylaminoimidazolecarboxamide formyltransferase (purH) | 10-formyltetrahydrofolic acid + 1-(5'-Phosphoribosyl)-5-amino-4-imidazolecarboxamide -> (6S)-5,6,7,8-tetrahydrofolic acid + 5-formamido-1-(5-phospho-D-ribosyl)imidazole-4-carboxamide | cytosol | - | - | -
serine hydroxymethyltransferase | (6S)-5,6,7,8-tetrahydrofolic acid + L-serine <-> H2O + glycine + (6R)-5,10-methylenetetrahydrofolic acid | cytosol | - | - | -
methylenetetrahydrofolate dehydrogenase (NADP+) / methenyltetrahydrofolate cyclohydrolase | hydrogen + 10-formyltetrahydrofolic acid <-> H2O + (6R)-5,10-methenyltetrahydrofolic acid | cytosol | - | - | -
phosphoribosylglycinamide formyltransferase 1 (purN) | H2O + N(1)-(5-phospho-D-ribosyl)glycinamide + (6R)-5,10-methenyltetrahydrofolic acid -> 2 hydrogen + (6S)-5,6,7,8-tetrahydrofolic acid + N(2)-formyl-N(1)-(5-phospho-D-ribosyl)glycinamide | cytosol | - | - | -
glutamyl-tRNA reductase | hydrogen + NADPH + L-Glutamyl-tRNA(Glu) -> NADP(+) + tRNA(Glu) + (S)-4-Amino-5-oxopentanoate | cytosol | - | - | -
glutamyl-tRNA synthetase | ATP + L-glutamic acid + tRNA(Glu) -> diphosphate(4-) + AMP + L-Glutamyl-tRNA(Glu) | cytosol | - | - | -
glutamate-1-semialdehyde 2,1-aminomutase | (S)-4-Amino-5-oxopentanoate -> 5-aminolevulinate | cytosol | - | - | -
porphobilinogen synthase (hemB) | 2 5-aminolevulinate -> hydrogen + 2 H2O + porphobilinogen | cytosol | - | - | -
spontaneous | 8 hydrogen + preuroporphyrinogen -> H2O + uroporphyrinogen I | cytosol | - | - | -
sirohydrochlorin ferrochelatase | sirohydrochlorin + iron(2+) <-> 2 hydrogen + Siroheme | cytosol | - | - | -
Cobalt-precorrin-2 C(20)-methyltransferase | 3 hydrogen + Cobalt-factor III <-> Cobalt-precorrin 3 | cytosol | - | - | -
precorrin-3B C17-methyltransferase | hydrogen + S-adenosyl-L-methionine + Cobalt-precorrin 3 -> S-adenosyl-L-homocysteine + Cobalt-precorrin 4 | cytosol | - | - | -
precorrin-4/cobalt-precorrin-4 C11-methyltransferase | S-adenosyl-L-methionine + Cobalt-precorrin 4 -> 3 hydrogen + S-adenosyl-L-homocysteine + Cobalt-precorrin 5A | cytosol | - | - | -
cobalt-precorrin 5A hydrolase | H2O + Cobalt-precorrin 5A -> acetaldehyde + Cobalt-precorrin 5B | cytosol | - | - | -
Deoxyribose-phosphate aldolase (DERA) | 2-deoxy-D-ribose 5-phosphate <-> D-glyceraldehyde 3-phosphate + acetaldehyde | cytosol | - | - | -
transketolase (tktA, tktB) | D-xylulose 5-phosphate + D-erythrose 4-phosphate <-> D-fructose 6-phosphate + D-glyceraldehyde 3-phosphate | cytosol | - | - | -
glucose-6-phosphate isomerase (pgi) | alpha-D-glucose 6-phosphate <-> D-fructose 6-phosphate | cytosol | - | - | -
6-phosphofructokinase (pfk) | D-fructose 6-phosphate + ATP -> ADP + hydrogen + beta-D-fructofuranose 1,6-bisphosphate | cytosol | - | - | -
fructose-1,6-bisphosphatase (glpX) | beta-D-fructofuranose 1,6-bisphosphate + H2O -> D-fructose 6-phosphate + phosphate(3-) | cytosol | - | - | -
transaldolase (talA, talB) | D-glyceraldehyde 3-phosphate + sedoheptulose 7-phosphate <-> D-fructose 6-phosphate + D-erythrose 4-phosphate | cytosol | - | - | -
3-deoxy-7-phosphoheptulonate synthase (aroA) | H2O + phosphoenolpyruvate + D-erythrose 4-phosphate -> phosphate(3-) + 7-phospho-2-dehydro-3-deoxy-D-arabino-heptonic acid | cytosol | - | - | -
3-dehydroquinate synthase (aroC) | 7-phospho-2-dehydro-3-deoxy-D-arabino-heptonic acid -> phosphate(3-) + 3-dehydroquinic acid | cytosol | - | - | -
3-dehydroquinate dehydratase II | 3-dehydroquinic acid <-> H2O + 3-dehydroshikimate | cytosol | - | - | -
mannose-6-phosphate isomerase (manA) | D-fructose 6-phosphate <-> D-Mannose 6-phosphate | cytosol | - | - | -
phosphomannomutase (manB) | D-Mannose 6-phosphate <-> D-mannose 1-phosphate | cytosol | - | - | -
precorrin-6A/cobalt-precorrin-6A reductase | hydrogen + NADPH + Cobalt-precorrin 6 -> NADP(+) + Cobalt-dihydro-precorrin 6 | cytosol | - | - | -
cobalt-precorrin-7 (C15)-methyltransferase | S-adenosyl-L-methionine + Cobalt-dihydro-precorrin 6 -> hydrogen + S-adenosyl-L-homocysteine + Cobalt-precorrin 7 | cytosol | - | - | -
cobalt-precorrin-7 (C5)-methyltransferase | S-adenosyl-L-methionine + Cobalt-precorrin 7 -> CO2 + S-adenosyl-L-homocysteine + Cobalt-precorrin 8 | cytosol | - | - | -
precorrin-8X/cobalt-precorrin-8 methylmutase | Cobalt-precorrin 8 -> Cobyrinate | cytosol | - | - | -
cobyrinic acid a,c-diamide synthase | 2 ATP + 2 H2O + 2 L-glutamine + Cobyrinate -> 2 ADP + 2 hydrogen + 2 phosphate(3-) + 2 L-glutamic acid + Cob(II)yrinate a,c diamide | cytosol | - | - | -
dTDP-4-amino-4,6-dideoxy-D-glucose transaminase | L-glutamic acid + dTDP-4-dehydro-6-deoxy-alpha-D-glucose <-> 2-oxoglutaric acid + dTDP-viosamine | cytosol | - | - | -
dTDP-4-amino-4,6-dideoxy-D-glucose acyltransferase (EC 2.3.1.209) | acetyl-CoA + dTDP-viosamine -> hydrogen + CoA + dTDP-N-acetylviosamine | cytosol | - | - | -
precorrin-3B synthase | hydrogen + NADH + dioxygen + precorrin 3A -> H2O + NAD(+) + Precorrin 3B | cytosol | - | - | -
aldehyde dehydrogenase | H2O + NAD(+) + 1-propanal -> 2 hydrogen + NADH + propionic acid | cytosol | - | - | -
precorrin-6Y:NADP+ oxidoreductase | 2 hydrogen + NADPH + Precorrin 6X -> NADP(+) + Precorrin 6Y | cytosol | - | - | -
S-Adenosyl-L-methionine:1-precorrin-6Y C5,15-methyltransferase | 2 S-adenosyl-L-methionine + Precorrin 6Y -> 2 hydrogen + CO2 + 2 S-adenosyl-L-homocysteine + Precorrin 8X | cytosol | - | - | -
Precorrin 8X 11,12-methylmutase | hydrogen + Precorrin 8X -> Hydrogenobyrinate | cytosol | - | - | -
Cobyrinic acid A,C-diamide synthase | 2 ATP + 2 H2O + 2 L-glutamine + Hydrogenobyrinate -> 2 ADP + 2 hydrogen + 2 phosphate(3-) + 2 L-glutamic acid + Hydrogenobyrinate a,c diamide | cytosol | - | - | -
colbalt chelatase(complex) | ATP + H2O + Co2+ + Hydrogenobyrinate a,c diamide -> ADP + 3 hydrogen + phosphate(3-) + Cob(II)yrinate a,c diamide | cytosol | - | - | -
cob(I)yrinic acid a,c-diamide adenosyltransferase | ATP + hydrogen + cobinamide -> triphosphate(5-) + Adenosyl cobinamide | cytosol | - | - | -
adenosylcobinamide kinase | ATP + Adenosyl cobinamide -> ADP + hydrogen + Adenosyl cobinamide phosphate | cytosol | - | - | -
L-threonine kinase | hydrogen + L-Threonine O-3-phosphate <-> CO2 + D-1-Aminopropan-2-ol O-phosphate | cytosol | - | - | -
adenosylcobyric acid:(R)-1-aminopropan-2-yl phosphate ligase | ATP + Adenosyl cobyrinate hexaamide + D-1-Aminopropan-2-ol O-phosphate -> ADP + hydrogen + phosphate(3-) + Adenosyl cobinamide phosphate | cytosol | - | - | -
biotin--protein ligase | ATP + hydrogen + biotin -> diphosphate(4-) + biotinyl-5'-AMP | cytosol | - | - | -
biotin--protein ligase | biotinyl-5'-AMP + Apo-[carboxylase] -> hydrogen + AMP + Holo-[carboxylase] | cytosol | - | - | -
ferredoxin-NAD reductase | hydrogen + NAD(+) + 2 Reduced ferredoxin -> NADH + 2 Oxidized ferredoxin | cytosol | - | - | -
1-deoxy-D-xylulose-5-phosphate synthase (dxs) | hydrogen + D-glyceraldehyde 3-phosphate + pyruvic acid -> CO2 + 1-deoxy-D-xylulose 5-phosphate | cytosol | - | - | -
geranylgeranyl reductase | 3 hydrogen + 3 NADPH + Geranylgeranyl diphosphate -> 3 NADP(+) + Phytyl diphosphate | cytosol | - | - | -
1,4-dihydroxy-2-naphthoate octaprenyltransferase | 1,4-dihydroxy-2-naphthoic acid + Phytyl diphosphate -> hydrogen + CO2 + diphosphate(4-) + 2-Phytyl-1,4-naphthoquinone | cytosol | - | - | -
ubiquinone/menaquinone biosynthesis methyltransferase | S-adenosyl-L-methionine + 2-Phytyl-1,4-naphthoquinone -> hydrogen + S-adenosyl-L-homocysteine + phylloquinone | cytosol | - | - | -
glucose-1-phosphate thymidylyltransferase | D-glucopyranose 1-phosphate + hydrogen + dTTP -> diphosphate(4-) + dTDP-glucose | cytosol | - | - | -
dTDPglucose 4,6-hydro-lyase, | dTDP-glucose <-> H2O + dTDP-4-dehydro-6-deoxy-alpha-D-glucose | cytosol | - | - | -
dTDP-4-dehydro-6-deoxy-D-glucose 3,5-epimerase, | dTDP-4-dehydro-6-deoxy-alpha-D-glucose <-> dTDP-4-dehydro-6-deoxy-L-mannose | cytosol | - | - | -
4-carboxymuconolactone decarboxylase | hydrogen + 2-(carboxymethyl)-5-oxo-2,5-dihydro-2-furoic acid -> CO2 + 5-oxo-4,5-dihydro-2-furylacetic acid | cytosol | - | - | -
decanoyl-(acyl-carrier protein) synthesis | 12 hydrogen + 8 NADPH + acetyl-[acyl-carrier protein] + 4 carboxyacetyl-[acyl-carrier protein] -> 4 H2O + 4 CO2 + 8 NADP(+) + 4 holo-[acyl-carrier protein] + decanoyl-[acyl-carrier protein] | cytosol | - | - | -
3-oxoacyl-[acyl-carrier-protein] synthase III (fabH) | acetyl-CoA + holo-[acyl-carrier protein] -> CoA + acetyl-[acyl-carrier protein] | cytosol | - | - | -
dodecanoyl-(acyl-carrier protein) synthesis | 15 hydrogen + 10 NADPH + acetyl-[acyl-carrier protein] + 5 carboxyacetyl-[acyl-carrier protein] -> 5 H2O + 5 CO2 + 10 NADP(+) + 5 holo-[acyl-carrier protein] + lauroyl-[acyl-carrier protein] | cytosol | - | - | -
[acyl-carrier-protein] S-malonyltransferase (mdcH) | malonyl-CoA + holo-[acyl-carrier protein] <-> CoA + carboxyacetyl-[acyl-carrier protein] | cytosol | - | - | -
myristoyl-(acyl-carrier protein) synthesis | 18 hydrogen + 12 NADPH + acetyl-[acyl-carrier protein] + 6 carboxyacetyl-[acyl-carrier protein] -> 6 H2O + 6 CO2 + 12 NADP(+) + 6 holo-[acyl-carrier protein] + myristoyl-[acyl-carrier protein] | cytosol | - | - | -
ACP acetyltransferase | propionyl-CoA + holo-[acyl-carrier protein] <-> CoA + Propanoyl-ACP | cytosol | - | - | -
C130-(acyl-carrier protein) synthesis | 15 hydrogen + 10 NADPH + 5 carboxyacetyl-[acyl-carrier protein] + Propanoyl-ACP -> 5 H2O + 5 CO2 + 10 NADP(+) + 5 holo-[acyl-carrier protein] + C13:0-[acp] | cytosol | - | - | -
medium-chain acyl-[acyl-carrier-protein] hydrolase | H2O + octanoyl-[acyl-carrier protein] <-> hydrogen + holo-[acyl-carrier protein] + octanoic acid | cytosol | - | - | -
medium-chain acyl-[acyl-carrier-protein] hydrolase | H2O + decanoyl-[acyl-carrier protein] <-> hydrogen + holo-[acyl-carrier protein] + fatty acid(C10:0) | cytosol | - | - | -
medium-chain acyl-[acyl-carrier-protein] hydrolase | H2O + lauroyl-[acyl-carrier protein] <-> hydrogen + holo-[acyl-carrier protein] + laurate | cytosol | - | - | -
stearoyl-ACP:[acyl-carrier-protein] transferase | CoA + Stearoyl-[acyl-carrier protein] <-> holo-[acyl-carrier protein] + Stearoyl-CoA | cytosol | - | - | -
C130-ACP:[acyl-carrier-protein] transferase | CoA + C13:0-[acp] <-> holo-[acyl-carrier protein] + C13:0 CoA | cytosol | - | - | -
myristoyl-ACP:[acyl-carrier-protein] transferase | CoA + myristoyl-[acyl-carrier protein] <-> holo-[acyl-carrier protein] + tetradecanoyl-CoA(C14:0 CoA) | cytosol | - | - | -
pentadecanoyl-ACP:[acyl-carrier-protein] transferase | CoA + Pentadecanoyl-[acp] <-> holo-[acyl-carrier protein] + pentadecanoyl-CoA(anteiso-C15:0 CoA) | cytosol | - | - | -
hexadecanoyl-ACP:[acyl-carrier-protein] transferase | CoA + palmitoyl-[acyl-carrier protein] <-> holo-[acyl-carrier protein] + palmitoyl-CoA(n-C16:0 CoA) | cytosol | - | - | -
heptadecanoyl-ACP:[acyl-carrier-protein] transferase | CoA + Heptadecanoyl-[acp] <-> holo-[acyl-carrier protein] + heptadecanoyl-CoA(anteiso-C17:0 CoA) | cytosol | - | - | -
hexadecanoyl-ACP:[acyl-carrier-protein] transferase | CoA + Hexadecenoyl-[acyl-carrier protein] <-> holo-[acyl-carrier protein] + hexadecenoyl-CoA | cytosol | - | - | -
heptadecanoyl-ACP:[acyl-carrier-protein] transferase | CoA + oleoyl-[acp] <-> holo-[acyl-carrier protein] + C17:1 CoA | cytosol | - | - | -
stearoyl-ACP:[acyl-carrier-protein] transferase | CoA + Oleoyl-[acyl-carrier protein] <-> holo-[acyl-carrier protein] + oleoyl-CoA | cytosol | - | - | -
Long-chain acyl-CoA synthetase | ATP + CoA + laurate -> diphosphate(4-) + AMP + Lauroyl-CoA | cytosol | - | - | -
hexadecanoyl-(acyl-carrier protein) synthesis | 21 hydrogen + 14 NADPH + acetyl-[acyl-carrier protein] + 7 carboxyacetyl-[acyl-carrier protein] -> 7 H2O + 7 CO2 + 14 NADP(+) + 7 holo-[acyl-carrier protein] + palmitoyl-[acyl-carrier protein] | cytosol | - | - | -
glycerol-3-phosphate O-acyltransferase | 2 myristoyl-[acyl-carrier protein] + 12 palmitoyl-[acyl-carrier protein] + 2 Stearoyl-[acyl-carrier protein] + 4 Oleoyl-[acyl-carrier protein] + 3 C13:0-[acp] + 64 Pentadecanoyl-[acp] + 10 Heptadecanoyl-[acp] + 3 C15:1-[acp] + 100 sn-glycerol 3-phosphate -> 100 holo-[acyl-carrier protein] + 1-Acyl-sn-glycerol 3-phsophate | cytosol | - | - | -
1-acylglycerol-3-phosphate O-acyltransferase | 2 myristoyl-[acyl-carrier protein] + 12 palmitoyl-[acyl-carrier protein] + 2 Stearoyl-[acyl-carrier protein] + 4 Oleoyl-[acyl-carrier protein] + 3 C13:0-[acp] + 64 Pentadecanoyl-[acp] + 10 Heptadecanoyl-[acp] + 3 C15:1-[acp] + 1-Acyl-sn-glycerol 3-phsophate -> 100 holo-[acyl-carrier protein] + phosphatidic acid | cytosol | - | - | -
phosphatidate cytidylyltransferase (cdsA) | 100 hydrogen + 100 CTP + phosphatidic acid -> 100 diphosphate(4-) + CDP-diacylglycerol | cytosol | - | - | -
CDP-diacylglycerol-glycerol-3-phosphate 3-phosphatidyltransferase (pgsA) | 100 sn-glycerol 3-phosphate + CDP-diacylglycerol -> 100 hydrogen + 100 CMP + 3-(3-sn-phosphatidyl)-sn-glycerol 1-phosphate | cytosol | - | - | -
palmitoyl-(acyl-carrier protein) synthesis | 20 hydrogen + 13 NADPH + acetyl-[acyl-carrier protein] + 7 carboxyacetyl-[acyl-carrier protein] -> 7 H2O + 7 CO2 + 13 NADP(+) + 7 holo-[acyl-carrier protein] + Hexadecenoyl-[acyl-carrier protein] | cytosol | - | - | -
stearoyl-(acyl-carrier protein) synthesis | 24 hydrogen + 16 NADPH + acetyl-[acyl-carrier protein] + 8 carboxyacetyl-[acyl-carrier protein] -> 8 H2O + 8 CO2 + 16 NADP(+) + 8 holo-[acyl-carrier protein] + Stearoyl-[acyl-carrier protein] | cytosol | - | - | -
oleoyl-(acyl-carrier protein) synthesis | 23 hydrogen + 15 NADPH + acetyl-[acyl-carrier protein] + 8 carboxyacetyl-[acyl-carrier protein] -> 8 H2O + 8 CO2 + 15 NADP(+) + 8 holo-[acyl-carrier protein] + Oleoyl-[acyl-carrier protein] | cytosol | - | - | -
oleoyl-(acyl-carrier protein) synthesis | 22 hydrogen + 14 NADPH + acetyl-[acyl-carrier protein] + 8 carboxyacetyl-[acyl-carrier protein] -> 8 H2O + 8 CO2 + 14 NADP(+) + 8 holo-[acyl-carrier protein] + C18:2-[acp] | cytosol | - | - | -
pentadecanoyl-(acyl-carrier protein) synthesis | 18 hydrogen + 12 NADPH + 6 carboxyacetyl-[acyl-carrier protein] + Propanoyl-ACP -> 6 H2O + 6 CO2 + 12 NADP(+) + 6 holo-[acyl-carrier protein] + Pentadecanoyl-[acp] | cytosol | - | - | -
heptadecanoyl-(acyl-carrier protein) synthesis | 21 hydrogen + 14 NADPH + 7 carboxyacetyl-[acyl-carrier protein] + Propanoyl-ACP -> 7 H2O + 7 CO2 + 14 NADP(+) + 7 holo-[acyl-carrier protein] + Heptadecanoyl-[acp] | cytosol | - | - | -
pentadecanoyl-(acyl-carrier protein) synthesis | 17 hydrogen + 11 NADPH + 6 carboxyacetyl-[acyl-carrier protein] + Propanoyl-ACP -> 6 H2O + 6 CO2 + 11 NADP(+) + 6 holo-[acyl-carrier protein] + C15:1-[acp] | cytosol | - | - | -
heptadecanoyl-(acyl-carrier protein) synthesis | 20 hydrogen + 13 NADPH + 7 carboxyacetyl-[acyl-carrier protein] + Propanoyl-ACP -> 7 H2O + 7 CO2 + 13 NADP(+) + 7 holo-[acyl-carrier protein] + oleoyl-[acp] | cytosol | - | - | -
alcohol dehydrogenase (glycerol) | NAD(+) + glycerol <-> hydrogen + NADH + D-glyceraldehyde | cytosol | - | - | -
phosphatidylserine decarboxylase | 100 hydrogen + 3-sn-phosphatidyl-L-serine -> 100 CO2 + phosphatidylethanolamine | cytosol | - | - | -
phospholipase C(plcC) | 100 H2O + phosphatidylethanolamine -> 100 hydrogen + 1,2-Diacyl-sn-glycerol + 100 Ethanolamine phosphate | cytosol | - | - | -
UDP-glucosyltransferase (monoglucosyl)monoglucosyldiacylglycerol synthase | 100 UDP-glucose + 1,2-Diacyl-sn-glycerol -> 100 hydrogen + 100 UDP + monoglucosyl-1,2 diacylglycerol | cytosol | - | - | -
2-enoate reductase FldZ | hydrogen + NADH + crotonate -> NAD(+) + Butanoic acid | cytosol | - | - | -
Long-chain acyl-CoA synthetase | ATP + CoA + Butanoic acid -> diphosphate(4-) + AMP + Butanoyl-CoA | cytosol | - | - | -
Aldehyde-alcohol dehydrogenase | NAD(+) + CoA + 1-propanal -> hydrogen + NADH + propionyl-CoA | cytosol | - | - | -
carbonic anhydrase (cynT) | hydrogen + hydrogencarbonate <-> H2O + CO2 | cytosol | - | - | -
diphosphopyridine nucleotide oxidase | hydrogen + NADH + hydrogen peroxide -> 2 H2O + NAD(+) | cytosol | - | - | -
vinyl acetate dehydrogen | 2 H2O + NAD(+) + vinyl acetate -> 2 hydrogen + NADH + 2 acetate | cytosol | - | - | -
N-Acetylneuraminate cytidylyltransferase | hydrogen + CTP + N-acylneuraminic acid -> diphosphate(4-) + CMP-N-acylneuraminate | cytosol | - | - | -
2-iminobutanoate/2-iminopropanoate deaminase (EC 3.5.99.10) (Enamine/imine deaminase) | hydrogen + H2O + 2-iminopropanoate -> pyruvic acid + ammonia | cytosol | - | - | -
4-hydroxy-tetrahydrodipicolinate synthase (HTPA synthase) | pyruvic acid + L-aspartate 4-semialdehyde -> hydrogen + H2O + (2S,4S)-4-hydroxy-2,3,4,5-tetrahydrodipicolinate | cytosol | - | - | -
Flavo-diiron protein FprA2 (FDP 2) (Flavoprotein A2) (H(2)O-forming NADH oxidase) | 2 hydrogen + 2 NADH + dioxygen -> 2 H2O + 2 NAD(+) | cytosol | - | - | -
acetaldehyde dehydrogenase | NAD(+) + CoA + Butanal -> hydrogen + NADH + Butanoyl-CoA | cytosol | - | - | -
crotonate dehydrogen | 2 H2O + NAD(+) + crotonate -> 2 hydrogen + NADH + 2 acetate | cytosol | - | - | -
Malate dehydrogenase | NAD(+) + (S)-malic acid -> hydrogen + NADH + oxaloacetic acid | cytosol | - | - | -
phosphoenolpyruvate carboxykinase (pckA) | ATP + oxaloacetic acid -> ADP + phosphoenolpyruvate + CO2 | cytosol | - | - | -
enolase (eno) | 2-phospho-D-glyceric acid <-> H2O + phosphoenolpyruvate | cytosol | - | - | -
N-acetylneuraminate synthase(neuB) | H2O + phosphoenolpyruvate + N-acetyl-D-mannosamine -> phosphate(3-) + N-acetyl-beta-neuraminate | cytosol | - | - | -
phosphoenolpyruvate carboxylase | H2O + phosphoenolpyruvate + CO2 -> hydrogen + phosphate(3-) + oxaloacetic acid | cytosol | - | - | -
PEP-dependent dihydroxyacetone kinase | phosphoenolpyruvate + glycerone -> glycerone phosphate + pyruvic acid | cytosol | - | - | -
quinolinate synthase | glycerone phosphate + Iminoaspartate -> 2 H2O + phosphate(3-) + Pyridine-2,3-dicarboxylate | cytosol | - | - | -
UDP-N-acetylglucosamine 1-carboxyvinyltransferase (murA) | phosphoenolpyruvate + UDP-N-acetyl-alpha-D-glucosamine -> phosphate(3-) + UDP-N-acetyl-3-O-(1-carboxyvinyl)-D-glucosamine | cytosol | - | - | -
aldehyde dehydrogenase (NAD+) | 2 H2O + NAD(+) + D-Glucuronolactone -> 3 hydrogen + NADH + D-glucaric acid | cytosol | - | - | -
alcohol dehydrogenase (methanol) | NAD(+) + methanol -> hydrogen + NADH + formaldehyde | cytosol | - | - | -